Amino sugar and nucleotide sugar metabolism in Ligilactobacillus salivarius
Subsystem of Lactobacillus salivarius strain JCM 1045 (Tjmoutinho/Lactobacillus), a genome-scale metabolic model of Ligilactobacillus salivarius. It holds 16 reactions and 18 genes.
The model file names no subsystems; reactions are grouped by the subsystem or pathway that their identifiers have in BiGG, VMH, KEGG or MetaCyc, so a group may be only a fragment of its pathway.

1. N-Acetylneuraminate pyruvate-lyase (N-acetyl-D-mannosamine-forming) (rxn01322_c), EC 2.7.1.59, 4.1.3.3, 4.2.1.66
   Neu5Ac ⇌ Pyruvate + N-Acetyl-D-mannosamine  (cytosol)
   Genes: 1624__SBML_DOT4SBML_DOT__peg_._1551 or 1624__SBML_DOT4SBML_DOT__peg_._1551

2. ATP:N-acyl-D-mannosamine 6-phosphotransferase (rxn01951_c), EC 2.7.1.60
   ATP + N-Acetyl-D-mannosamine ⇌ ADP + H+ + N-Acetylmannosamine 6-phosphate  (cytosol)
   Genes: 1624__SBML_DOT4SBML_DOT__peg_._1549

3. N-Acetyl-D-glucosamine 6-phosphate 2-epimerase (rxn01506_c), EC 5.1.3.9
   N-Acetyl-D-glucosamine 6-phosphate ⇌ N-Acetylmannosamine 6-phosphate  (cytosol)
   Genes: 1624__SBML_DOT4SBML_DOT__peg_._1552

4. ATP:L-arabinose 1-phosphotransferase (rxn01287_c), EC 2.7.1.46
   ATP + L-Arabinose ⇌ ADP + H+ + beta-L-Arabinose 1-phosphate  (cytosol)
   Genes: 1624__SBML_DOT4SBML_DOT__peg_._1589

5. CDP-3,6-dideoxy-D-glucose 2-epimerase (rxn02975_c), EC 5.1.3.10
   CDPparatose ⇌ CDPtyvelose  (cytosol)
   Genes: 1624__SBML_DOT4SBML_DOT__peg_._888

6. N-Acetyl-D-glucosamine-6-phosphate amidohydrolase (rxn01484_c), EC 3.5.1.25
   H2O + N-Acetyl-D-glucosamine 6-phosphate ⇌ Acetate + D-Glucosamine phosphate  (cytosol)
   Genes: 1624__SBML_DOT4SBML_DOT__peg_._1084

7. D-glucosamine-6-phosphate aminohydrolase (ketol isomerizing) (rxn00552_c), EC 3.5.99.6
   H2O + D-Glucosamine phosphate → NH3 + D-fructose-6-phosphate  (cytosol)
   Genes: 1624__SBML_DOT4SBML_DOT__peg_._1083

8. D-Glucosamine 1-phosphate 1,6-phosphomutase (rxn01485_c), EC 5.4.2.10
   D-Glucosamine1-phosphate ⇌ D-Glucosamine phosphate  (cytosol)
   Genes: 1624__SBML_DOT4SBML_DOT__peg_._774 or 1624__SBML_DOT4SBML_DOT__peg_._806

9. UDP-N-acetylmuramate:NADP+ oxidoreductase (rxn02285_c), EC 1.1.1.158, 1.3.1.98
   NADP + UDP-MurNAc ⇌ NADPH + H+ + UDP-N-acetylglucosamine enolpyruvate  (cytosol)
   Genes: 1624__SBML_DOT4SBML_DOT__peg_._778

10. Phosphoenolpyruvate:UDP-N-acetyl-D-glucosamine 1-carboxyvinyl-transferase (rxn00461_c), EC 2.5.1.7
   UDP-N-acetylglucosamine + Phosphoenolpyruvate ⇌ Phosphate + UDP-N-acetylglucosamine enolpyruvate  (cytosol)
   Genes: 1624__SBML_DOT4SBML_DOT__peg_._1884 or 1624__SBML_DOT4SBML_DOT__peg_._220

11. Acetyl-CoA:D-glucosamine-1-phosphate N-acetyltransferase (rxn03638_c), EC 2.3.1.157
   Acetyl-CoA + D-Glucosamine1-phosphate → CoA + H+ + N-Acetyl-D-glucosamine1-phosphate  (cytosol)
   Genes: 1624__SBML_DOT4SBML_DOT__peg_._1854 and 1624__SBML_DOT4SBML_DOT__peg_._1854

12. UTP:N-acetyl-alpha-D-glucosamine-1-phosphate uridylyltransferase (rxn00293_c), EC 2.7.7.23
   UTP + N-Acetyl-D-glucosamine1-phosphate ⇌ PPi + UDP-N-acetylglucosamine  (cytosol)
   Genes: (1624__SBML_DOT4SBML_DOT__peg_._1854 and 1624__SBML_DOT4SBML_DOT__peg_._1854) or 1624__SBML_DOT4SBML_DOT__peg_._905

13. UDP-N-acetyl-D-glucosamine 2-epimerase (rxn00292_c), EC 3.2.1.183, 5.1.3.14
   H2O + UDP-N-acetylglucosamine → UDP + N-Acetyl-D-mannosamine  (cytosol)
   Genes: 1624__SBML_DOT4SBML_DOT__peg_._888

14. UDP-N-acetyl-D-glucosamine 4-epimerase (rxn00295_c), EC 5.1.3.2, 5.1.3.7
   UDP-N-acetylglucosamine ⇌ UDP-N-acetyl-D-galactosamine  (cytosol)
   Genes: 1624__SBML_DOT4SBML_DOT__peg_._1185 or 1624__SBML_DOT4SBML_DOT__peg_._1923 or 1624__SBML_DOT4SBML_DOT__peg_._591

15. UDP-N-acetyl-D-glucosamine 2-epimerase (rxn00297_c), EC 5.1.3.14
   UDP-N-acetylglucosamine ⇌ UDP-N-acetyl-D-mannosamine  (cytosol)
   Genes: 1624__SBML_DOT4SBML_DOT__peg_._888

16. ATP:D-galacturonate 1-phosphotransferase (rxn01455_c), EC 2.7.1.44
   ATP + D-Galacturonate ⇌ ADP + H+ + D-Galacturonate 1-phosphate  (cytosol)
   Genes: 1624__SBML_DOT4SBML_DOT__peg_._435